# Biotin metabolism - Klebsiella pneumoniae CG43
KEGG pathway kpi00780
Organism: Klebsiella pneumoniae CG43 (Prokaryotes > Bacteria > Enterobacteria > Klebsiella)
The steps and any description are KEGG's general ones. This genome's genes are matched to them by orthology.
Class: Metabolism > Metabolism of cofactors and vitamins

Pimeloyl-ACP biosynthesis, BioC-BioH pathway, malonyl-ACP => pimeloyl-ACP (module M00572, complete in this genome):
1. Malonyl-[acyl-carrier protein] => Malonyl-[acp] methyl ester. S-Adenosyl-L-methionine + Malonyl-[acyl-carrier protein] <=> S-Adenosyl-L-homocysteine + Malonyl-[acp] methyl ester (R09543, EC 2.1.1.197). Catalysed by malonyl-CoA O-methyltransferase: D364_04185.
2. Malonyl-[acp] methyl ester => 3-Ketoglutaryl-[acp] methyl ester. Malonyl-[acp] methyl ester + Malonyl-[acyl-carrier protein] <=> 3-Ketoglutaryl-[acp] methyl ester + CO2 + Acyl-carrier protein (R10115, EC 2.3.1.179, 2.3.1.41). Catalysed by 3-oxoacyl-[acyl-carrier-protein] synthase I: D364_13820; 3-oxoacyl-[acyl-carrier-protein] synthase II: D364_05675, D364_09105.
3. 3-Ketoglutaryl-[acp] methyl ester => 3-Hydroxyglutaryl-[acp] methyl ester. 3-Ketoglutaryl-[acp] methyl ester + NADPH + H+ <=> 3-Hydroxyglutaryl-[acp] methyl ester + NADP+ (R10116, EC 1.1.1.100). Catalysed by 3-oxoacyl-[acyl-carrier protein] reductase: D364_01290, D364_03250, fabG (D364_05665), fabG (D364_08680).
4. 3-Hydroxyglutaryl-[acp] methyl ester => Enoylglutaryl-[acp] methyl ester. 3-Hydroxyglutaryl-[acp] methyl ester <=> Enoylglutaryl-[acp] methyl ester + H2O (R10117, EC 4.2.1.59). Catalysed by 3-hydroxyacyl-[acyl-carrier-protein] dehydratase: D364_00930.
5. Enoylglutaryl-[acp] methyl ester => Glutaryl-[acp] methyl ester. Enoylglutaryl-[acp] methyl ester + NADPH + H+ <=> Glutaryl-[acp] methyl ester + NADP+ (R10118, EC 1.3.1.10). Catalysed by enoyl-[acyl-carrier protein] reductase I: D364_06675.
6. Glutaryl-[acp] methyl ester => 3-Ketopimeloyl-[acp] methyl ester. Glutaryl-[acp] methyl ester + Malonyl-[acyl-carrier protein] <=> 3-Ketopimeloyl-[acp] methyl ester + CO2 + Acyl-carrier protein (R10119, EC 2.3.1.179, 2.3.1.41). Catalysed by 3-oxoacyl-[acyl-carrier-protein] synthase I: D364_13820; 3-oxoacyl-[acyl-carrier-protein] synthase II: D364_05675, D364_09105.
7. 3-Ketopimeloyl-[acp] methyl ester => 3-Hydroxypimeloyl-[acp] methyl ester. 3-Ketopimeloyl-[acp] methyl ester + NADPH + H+ <=> 3-Hydroxypimeloyl-[acp] methyl ester + NADP+ (R10120, EC 1.1.1.100). Catalysed by 3-oxoacyl-[acyl-carrier protein] reductase: D364_01290, D364_03250, fabG.
8. 3-Hydroxypimeloyl-[acp] methyl ester => Enoylpimeloyl-[acp] methyl ester. 3-Hydroxypimeloyl-[acp] methyl ester <=> Enoylpimeloyl-[acp] methyl ester + H2O (R10121, EC 4.2.1.59). Catalysed by 3-hydroxyacyl-[acyl-carrier-protein] dehydratase: D364_00930.
9. Enoylpimeloyl-[acp] methyl ester => Pimeloyl-[acyl-carrier protein] methyl ester. Enoylpimeloyl-[acp] methyl ester + NADPH + H+ <=> Pimeloyl-[acyl-carrier protein] methyl ester + NADP+ (R10122, EC 1.3.1.10). Catalysed by enoyl-[acyl-carrier protein] reductase I: D364_06675.
10. Pimeloyl-[acyl-carrier protein] methyl ester => Pimeloyl-[acyl-carrier protein]. Pimeloyl-[acyl-carrier protein] methyl ester + H2O <=> Pimeloyl-[acyl-carrier protein] + Methanol (R09725, EC 3.1.1.85). Catalysed by pimeloyl-[acyl-carrier protein] methyl ester esterase: D364_19350.

Biotin biosynthesis, pimeloyl-ACP/CoA => biotin (module M00123, complete in this genome):
1. Pimeloyl-[acyl-carrier protein] => 8-Amino-7-oxononanoate. Pimeloyl-[acyl-carrier protein] + L-Alanine <=> 8-Amino-7-oxononanoate + Acyl-carrier protein + CO2 (R10124, EC 2.3.1.47). Catalysed by 8-amino-7-oxononanoate synthase: D364_04180.
2. New starting compound: Pimeloyl-CoA => 8-Amino-7-oxononanoate. Pimeloyl-CoA + L-Alanine <=> 8-Amino-7-oxononanoate + CoA + CO2 (R03210, EC 2.3.1.47). Catalysed by 8-amino-7-oxononanoate synthase: D364_04180.
3. 8-Amino-7-oxononanoate => 7,8-Diaminononanoate. S-Adenosyl-L-methionine + 8-Amino-7-oxononanoate <=> S-Adenosyl-4-methylthio-2-oxobutanoate + 7,8-Diaminononanoate (R03231, EC 2.6.1.62). Catalysed by adenosylmethionine---8-amino-7-oxononanoate aminotransferase: D364_04170.
4. 7,8-Diaminononanoate => Dethiobiotin. ATP + 7,8-Diaminononanoate + CO2 <=> ADP + Orthophosphate + Dethiobiotin (R03182, EC 6.3.3.3). Catalysed by dethiobiotin synthetase: bioD (D364_04190), bioD (D364_08000).
5. Dethiobiotin => Biotin. Dethiobiotin + Sulfur donor + 2 S-Adenosyl-L-methionine + 2 e- + 2 H+ <=> Biotin + 2 L-Methionine + 2 5'-Deoxyadenosine (R01078, EC 2.8.1.6). Catalysed by biotin synthase: D364_04175.

Further reactions:
  8-Amino-7-(carboxyamino)nonanoate => Dethiobiotin. 8-Amino-7-(carboxyamino)nonanoate + ATP <=> Dethiobiotin + ADP + Orthophosphate (R12934, EC 6.3.3.3). Catalysed by dethiobiotin synthetase: bioD.
  Biotin => Biotinyl-5'-AMP. ATP + Biotin <=> Diphosphate + Biotinyl-5'-AMP (R01074, EC 6.3.4.15). Catalysed by BirA family transcriptional regulator, biotin operon repressor / biotin---[acetyl-CoA-carboxylase] ligase: D364_22165.
  Biotinyl-5'-AMP => Holo-[carboxylase]. Biotinyl-5'-AMP + Apo-[carboxylase] <=> AMP + Holo-[carboxylase] (R05145, EC 6.3.4.15). Catalysed by BirA family transcriptional regulator, biotin operon repressor / biotin---[acetyl-CoA-carboxylase] ligase: D364_22165.
  Biotin sulfoxide => Biotin. Biotin sulfoxide + NADPH + H+ <=> Biotin + NADP+ + H2O (R10127, EC 1.-.-.-). Catalysed by biotin/methionine sulfoxide reductase: D364_03370, bisC (D364_19985).

Modules complete in this genome:
  Biotin biosynthesis, pimeloyl-ACP/CoA => biotin (M00123)
  Pimeloyl-ACP biosynthesis, BioC-BioH pathway, malonyl-ACP => pimeloyl-ACP (M00572)
